anhydromuropeptides recycling I in Brevibacterium linens
Subsystem of Brevibacterium_linens_Metacyc (JunGeng/Microbiota-D3), a genome-scale metabolic model of Brevibacterium linens. It holds 9 reactions and 9 genes.

1. peptidoglycan LD-carboxypeptidase;muramoyltetrapeptide carboxypeptidase;L,D-carboxypeptidase, EC 3.4.17.13
   L-alanyl-gamma-D-glutamyl-meso-2,6-diaminopimeloyl-D-alanine + H2O → D-alanine + L-alanyl-gamma-D-glutamyl-meso-diaminopimelate  (system)
   Genes: WP_082819461.1

2. beta-N-acetylhexosaminidase;glcNAc-1,6-anhMurNAcaminidase, EC 3.2.1.52
   N-acetyl-beta-D-glucosamine-1,6-anhydro-N-acetyl-beta-D-muramate + H2O → 1,6-anhydro-N-acetyl-beta-muramate + N-acetyl-beta-D-glucosamine  (system)
   Genes: WP_062862904.1

3. anhydro-N-acetylmuramic acid kinase, EC 2.7.1.170
   ATP + 1,6-anhydro-N-acetyl-beta-muramate + H2O → ADP + N-acetyl-D-muramate 6-phosphate + H+  (system)
   Genes: WP_062862472.1

4. N-acetylmuramic acid 6-phosphate etherase, EC 4.2.1.126
   N-acetyl-D-muramate 6-phosphate + H2O ⇌ (R)-lactate + N-Acetyl-D-glucosamine 6-phosphate  (system)
   Genes: WP_082819473.1

5. phosphoglucosamine mutase, EC 5.4.2.10
   D-Glucosamine phosphate ⇌ alpha-D-glucosamine 1-phosphate  (system)
   Genes: WP_062862119.1

6. glucosamine-1-phosphate N-acetyltransferase;glucosamine-1-phosphate acetyltransferase, EC 2.3.1.157
   acetyl-CoA + alpha-D-glucosamine 1-phosphate → CoA + N-acetyl-alpha-D-glucosamine 1-phosphate + H+  (system)
   Genes: WP_062861330.1

7. UDP-N-acetylglucosamine pyrophosphorylase;N-acetylglucosamine-1-phosphate uridylyltransferase;N-acetylglucosamine-1-phosphate uridyltransferase;UDP-N-acetylglucosamine diphosphorylase, EC 2.7.7.23
   N-acetyl-alpha-D-glucosamine 1-phosphate + H+ + UTP → diphosphate + UDP-N-acetyl-alpha-D-glucosamine  (system)
   Genes: WP_062861330.1

8. UDP-N-acetylglucosamine 1-carboxyvinyltransferase;UDP-N-acetylglucosamine enolpyruvyl transferase, EC 2.5.1.7
   phosphoenolpyruvate + UDP-N-acetyl-alpha-D-glucosamine → phosphate + UDP-N-acetyl-alpha-D-glucosamine-enolpyruvate  (system)
   Genes: WP_039211006.1 or WP_062861560.1

9. UDP-N-acetylenolpyruvylglucosamine reductase;UDP-N-acetylenolpyruvoylglucosamine reductase, EC 1.3.1.98
   NADPH + H+ + UDP-N-acetyl-alpha-D-glucosamine-enolpyruvate → NADP+ + UDP-N-acetyl-alpha-D-muramate  (system)
   Genes: WP_062861295.1

Genes: WP_082819461.1, WP_062862904.1, WP_082819473.1, WP_062862472.1, WP_062862119.1, WP_062861330.1, WP_062861295.1, WP_039211006.1, WP_062861560.1